A KEGG organism pathway
Organism: Formosa sp. Hel3_A1_48 (Prokaryotes > Bacteria > Bacteroidota > Formosa)
The steps and any description are KEGG's general ones. This genome's genes are matched to them by orthology.

Reaction sequence 1 (genes listed for only part of it)
1) Propanoyl-CoA => (S)-Methylmalonyl-CoA. Reaction R01859. No gene is listed for this step.
2) (S)-Methylmalonyl-CoA <=> (R)-Methylmalonyl-CoA. (R)-Methylmalonyl-CoA <=> (S)-Methylmalonyl-CoA (R02765, EC 5.1.99.1). Catalysed by methylmalonyl-CoA/ethylmalonyl-CoA epimerase: FORMA_11180.
3) (R)-Methylmalonyl-CoA <=> Succinyl-CoA (R00833, EC 5.4.99.2). Catalysed by methylmalonyl-CoA mutase: FORMA_00970, FORMA_00980.

Further reactions
- L-Leucine <=> 4-Methyl-2-oxopentanoate. L-Leucine + 2-Oxoglutarate <=> 4-Methyl-2-oxopentanoate + L-Glutamate (R01090, EC 2.6.1.42). Catalysed by branched-chain amino acid aminotransferase: FORMA_08180, FORMA_03800.
- 4-Methyl-2-oxopentanoate + Thiamin diphosphate => 3-Methyl-1-hydroxybutyl-ThPP. 4-Methyl-2-oxopentanoate + Thiamin diphosphate <=> 3-Methyl-1-hydroxybutyl-ThPP + CO2 (R07601, EC 1.2.4.4). Catalysed by 2-oxoisovalerate dehydrogenase E1 component: FORMA_16470.
- 3-Methyl-1-hydroxybutyl-ThPP + Enzyme N6-(lipoyl)lysine <=> [Dihydrolipoyllysine-residue (2-methylpropanoyl)transferase] S-(3-methylbutanoyl)dihydrolipoyllysine + Thiamin diphosphate (R07602, EC 1.2.4.4). Catalysed by 2-oxoisovalerate dehydrogenase E1 component: FORMA_16470.
- Enzyme N6-(dihydrolipoyl)lysine => Enzyme N6-(lipoyl)lysine. Enzyme N6-(dihydrolipoyl)lysine + NAD+ <=> Enzyme N6-(lipoyl)lysine + NADH + H+ (R07618, EC 1.8.1.4). Catalysed by dihydrolipoyl dehydrogenase: FORMA_00540, FORMA_00830.
- 3-Methylcrotonyl-CoA => 3-Methylglutaconyl-CoA. ATP + 3-Methylcrotonyl-CoA + HCO3- <=> ADP + Orthophosphate + 3-Methylglutaconyl-CoA (R04138, EC 6.4.1.4). Catalysed by 3-methylcrotonyl-CoA carboxylase beta subunit: FORMA_17970.
- (S)-3-Hydroxy-3-methylglutaryl-CoA => Acetoacetate. (S)-3-Hydroxy-3-methylglutaryl-CoA <=> Acetyl-CoA + Acetoacetate (R01360, EC 4.1.3.4). Catalysed by hydroxymethylglutaryl-CoA lyase: FORMA_06100.
- 3-Methyl-2-oxobutanoic acid + Thiamin diphosphate => 2-Methyl-1-hydroxypropyl-ThPP. 3-Methyl-2-oxobutanoic acid + Thiamin diphosphate <=> 2-Methyl-1-hydroxypropyl-ThPP + CO2 (R07599, EC 1.2.4.4). Catalysed by 2-oxoisovalerate dehydrogenase E1 component: FORMA_16470.
- 2-Methyl-1-hydroxypropyl-ThPP + Enzyme N6-(lipoyl)lysine <=> [Dihydrolipoyllysine-residue (2-methylpropanoyl)transferase] S-(2-methylpropanoyl)dihydrolipoyllysine + Thiamin diphosphate (R07600, EC 1.2.4.4). Catalysed by 2-oxoisovalerate dehydrogenase E1 component: FORMA_16470.
- (S)-3-Methyl-2-oxopentanoic acid + Thiamin diphosphate => 2-Methyl-1-hydroxybutyl-ThPP. (S)-3-Methyl-2-oxopentanoic acid + Thiamin diphosphate <=> 2-Methyl-1-hydroxybutyl-ThPP + CO2 (R07603, EC 1.2.4.4). Catalysed by 2-oxoisovalerate dehydrogenase E1 component: FORMA_16470.
- Enzyme N6-(lipoyl)lysine + 2-Methyl-1-hydroxybutyl-ThPP => [Dihydrolipoyllysine-residue (2-methylpropanoyl)transferase] S-(2-methylbutanoyl)dihydrolipoyllysine + Thiamin diphosphate. 2-Methyl-1-hydroxybutyl-ThPP + Enzyme N6-(lipoyl)lysine <=> [Dihydrolipoyllysine-residue (2-methylpropanoyl)transferase] S-(2-methylbutanoyl)dihydrolipoyllysine + Thiamin diphosphate (R07604, EC 1.2.4.4). Catalysed by 2-oxoisovalerate dehydrogenase E1 component: FORMA_16470.
- 2-Methylacetoacetyl-CoA => Propanoyl-CoA + Acetyl-CoA. Propanoyl-CoA + Acetyl-CoA <=> CoA + 2-Methylacetoacetyl-CoA (R00927, EC 2.3.1.16). Catalysed by acetyl-CoA acyltransferase: FORMA_16970.
- Acetyl-CoA <=> Acetoacetyl-CoA. 2 Acetyl-CoA <=> CoA + Acetoacetyl-CoA (R00238, EC 2.3.1.16, 2.3.1.9). Catalysed by acetyl-CoA C-acetyltransferase: FORMA_02710; acetyl-CoA acyltransferase: FORMA_16970.
- (S)-Methylmalonate semialdehyde => Methylmalonate. (S)-Methylmalonate semialdehyde + NAD+ + H2O <=> Methylmalonate + NADH + H+ (R03869, EC 1.2.1.3). Catalysed by aldehyde dehydrogenase (NAD+): FORMA_17800.
- Acetoacetate <=> Acetoacetyl-CoA. Succinyl-CoA + Acetoacetate <=> Succinate + Acetoacetyl-CoA (R00410, EC 2.8.3.5). Catalysed by 3-oxoacid CoA-transferase subunit A: FORMA_12690; 3-oxoacid CoA-transferase subunit B: FORMA_12700.
- L-Valine <=> 3-Methyl-2-oxobutanoic acid. L-Valine + 2-Oxoglutarate <=> 3-Methyl-2-oxobutanoic acid + L-Glutamate (R01214, EC 2.6.1.42). Catalysed by branched-chain amino acid aminotransferase: FORMA_08180, FORMA_03800.
- L-Isoleucine <=> (S)-3-Methyl-2-oxopentanoic acid. L-Isoleucine + 2-Oxoglutarate <=> (S)-3-Methyl-2-oxopentanoic acid + L-Glutamate (R02199, EC 2.6.1.42). Catalysed by branched-chain amino acid aminotransferase: FORMA_08180, FORMA_03800.

Name of this pathway: Valine, leucine and isoleucine degradation - Formosa sp. Hel3_A1_48
KEGG pathway foh00280
Class: Metabolism > Amino acid metabolism
